210.8698 (emmamglass/PATHGENN): Pyruvate metabolism
Organism: Helicobacter pylori
6 reactions and 7 genes.
The model file names no subsystems; reactions are grouped by the subsystem or pathway that their identifiers have in BiGG, VMH, KEGG or MetaCyc, so a group may be only a fragment of its pathway.
Identifiers like hpo:HMPREF4655_20315 are KEGG genes, often of other species, which seem to stand in for this genome's matching genes.

1. (S)-Malate:(acceptor) oxidoreductase, EC 1.1.5.4
   FAD + L-Malate ⇌ Oxaloacetate + FADH2  (cytosol)
   Genes: hpo:HMPREF4655_20315

2. Glyoxalase Ii, EC 3.1.2.6
   (R)-S-Lactoylglutathione + H2O ⇌ GSH + D-Lactate + H+  (cytosol)
   Genes: hps:HPSH_02745 or crs:FQB35_10115

3. ATP:pyruvate, water phosphotransferase, EC 2.7.9.2
   H2O + ATP + Pyruvate → Phosphate + AMP + Phosphoenolpyruvate + 3 H+  (cytosol)
   Genes: hpyl:HPOK310_0130

4. Acylphosphatase, EC 3.6.1.7
   H2O + Acetylphosphate → Phosphate + Acetate + H+  (cytosol)
   Genes: kol:Kole_0583

5. ATP:acetate adenylyltransferase, EC 6.2.1.1
   Acetate + ATP → Acetyl adenylate + PPi  (cytosol)
   Genes: hpp:HPP12_0399 or lok:Loa_02491

6. Acetyl Adenylate:Coa Acetyltransferase, EC 6.2.1.1
   CoA + Acetyl adenylate ⇌ AMP + Acetyl-CoA + H+  (cytosol)
   Genes: hpp:HPP12_0399 or lok:Loa_02491

Genes: hpp:HPP12_0399, lok:Loa_02491, hpo:HMPREF4655_20315, hps:HPSH_02745, crs:FQB35_10115, hpyl:HPOK310_0130, kol:Kole_0583